One subsystem of AGORA2 Bifidobacterium longum infantis ATCC 15697, a genome-scale metabolic model of Bifidobacterium longum infantis ATCC 15697, version 2.01: 3 reactions and 1 gene.

- Dimethylallyl diphosphate + Isopentenyl diphosphate → Geranyl diphosphate + Diphosphate in the cytosol. Dimethylallyltranstransferase (EC 2.5.1.1), no gene assigned. Rhea 22411; KEGG R01658; MetaNetX MNXR97512.
- Geranyl diphosphate + Isopentenyl diphosphate → Farnesyl diphosphate + Diphosphate in the cytosol. Geranyltranstransferase (EC 2.5.1.10), no gene assigned. Rhea 19364; KEGG R02003; MetaNetX MNXR99634.
- Farnesyl diphosphate + Isopentenyl diphosphate → Diphosphate + trans,trans,cis-Geranylgeranyl diphosphate in the cytosol. Farnesyltranstransferase (Trans, Trans, Cis-Geranylgeranyl Diphosphate-Generating) (EC 2.5.1.-), encoded by 391904.5.peg.782. MetaNetX MNXR99666.

Subsystem: Cholesterol metabolism